KBase model GCF_000008025.1: Pentose phosphate pathway
Organism: Wolbachia endosymbiont of Drosophila melanogaster
6 reactions and 5 genes.
The model file names no subsystems; reactions are grouped by the subsystem or pathway that their identifiers have in BiGG, VMH, KEGG or MetaCyc, so a group may be only a fragment of its pathway.

- Glyceraldehyde3-phosphate + Sedoheptulose7-phosphate <-> D-fructose-6-phosphate + D-Erythrose4-phosphate in the cytosol. sedoheptulose-7-phosphate:D-glyceraldehyde-3-phosphate glyceronetransferase (EC 2.2.1.2), encoded by WD_RS02455. KEGG R08575.
- Glyceraldehyde3-phosphate + Sedoheptulose7-phosphate <-> ribose-5-phosphate + D-Xylulose5-phosphate in the cytosol. Sedoheptulose-7-phosphate:D-glyceraldehyde-3-phosphate glycolaldehyde transferase (EC 2.2.1.1), encoded by WD_RS01735. KEGG R01641.
- ribose-5-phosphate <-> D-Ribulose5-phosphate in the cytosol. D-ribose-5-phosphate aldose-ketose-isomerase (EC 5.3.1.6), encoded by WD_RS01575. KEGG R01056.
- D-Ribulose5-phosphate <-> D-Xylulose5-phosphate in the cytosol. D-Ribulose-5-phosphate 3-epimerase (EC 5.1.3.1), encoded by WD_RS03225. KEGG R01529.
- ATP + ribose-5-phosphate <-> AMP + H+ + PRPP in the cytosol. ATP:D-ribose-5-phosphate diphosphotransferase (EC 2.7.6.1), encoded by WD_RS00170. KEGG R01049.
- D-arabino-6-Phospho-hex-3-ulose -> Formaldehyde + D-Ribulose5-phosphate in the cytosol. D-arabino-hex-3-ulose-6-phosphate formaldehyde-lyase (D-ribulose-5-phosphate-forming) (EC 4.1.2.43), no gene assigned. KEGG R05338.

Genes: WD_RS01575, WD_RS03225, WD_RS02455, WD_RS00170, WD_RS01735